Ascorbate and aldarate metabolism in Escherichia coli KTE133
Subsystem of AGORA2 Escherichia coli KTE133, a genome-scale metabolic model of Escherichia coli KTE133, version 2.01. It holds 8 reactions and 13 genes.

1. 2-Dehydro-3-deoxy-L-arabinonate hydro-lyase (2DDPENTHL), EC 4.2.1.43
   2-Dehydro-3-deoxy-L-pentonate -> 2,5-Dioxopentanoate + H2O  (cytosol)
   Genes: WIW_RS12375 or WP_000048190.1

2. L-ascorbate 6-phosphate lactonase (ASCBPL), EC 3.1.1.-
   L-ascorbate-6-phosphate + H2O -> 3-keto-L-gulonate-6-phosphate + H+  (cytosol)
   Genes: WIW_RS01675

3. galactarate dehydratase (GALCTD), EC 4.2.1.42
   D-Galactarate -> 5-Dehydro-4-deoxy-D-glucarate + H2O  (cytosol)
   Genes: WIW_RS07205 or (WIW_RS03930 or WIW_RS12435 or WP_001226625.1 or WP_000699401.1)

4. 5-dehydro-4-deoxyglucarate aldolase (GLCRAL), EC 4.1.2.20
   5-Dehydro-4-deoxy-D-glucarate -> 2-Hydroxy-3-oxopropanoate + Pyruvate  (cytosol)
   Genes: WIW_RS07215

5. 2-dehydro-3-deoxyglucarate aldolase (EC 4.1.2.20) (2DH3DGLCA)
   2-Hydroxy-3-oxopropanoate + Pyruvate <-> 2-Dehydro-3-deoxy-D-glucarate  (cytosol)
   Genes: WIW_RS07215

6. glucarate dehydratase (GLCRD), EC 4.2.1.40
   D-glucarate(2-) -> 5-Dehydro-4-deoxy-D-glucarate + H2O  (cytosol)
   Genes: WP_000211790.1 or WIW_RS09150 or WP_000098250.1

7. D-glucarate hydro-lyase (GLCRHL), EC 4.2.1.40
   D-glucarate(2-) -> 2-Dehydro-3-deoxy-D-glucarate + H2O  (cytosol)
   Genes: WP_000211790.1 or WP_000098250.1 or WIW_RS09150

8. L-Gulono-1,4-lactone lactonohydrolase (LGCN14LACH)
   L-gulono-1,4-lactone + H2O <-> L-gulonate + H+  (cytosol)
   Genes: WP_000635528.1